One subsystem of AGORA2 Variovorax paradoxus B4, a genome-scale metabolic model of Variovorax paradoxus B4, version 2.01: 28 reactions and 56 genes.

- 5-Deoxyadenosine + H2O => 5-deoxyribose + Adenine in the cytosol. 5-deoxyadenosine nuclosidase, no gene assigned.
- trans-Aconitate + S-Adenosyl-L-methionine => E-3-carboxy-2-pentenedioate 6-methyl ester + S-Adenosyl-L-homocysteine in the cytosol. Trans-aconitate methyltransferase (EC 2.1.1.144), encoded by VAPA_RS07540. MetaNetX MNXR441.
- N(2)-acetyl-L-ornithine + 2-Oxoglutarate <=> 2-acetamido-5-oxopentanoate + L-glutamate in the cytosol. acetylornithine transaminase (EC 2.6.1.11), encoded by VAPA_RS07635. MetaNetX MNXR30610.
- ATP + L-glutamate => ADP + L-Glutamate 5-phosphate in the cytosol. glutamate 5-kinase (EC 2.7.2.11), encoded by VAPA_RS21605. MetaNetX MNXR32778.
- L-Glutamate 5-phosphate + H+ + NADPH <=> L-Glutamate 5-semialdehyde + NADP+ + phosphate in the cytosol. Glutamate-5-semialdehyde dehydrogenase, reversible (EC 1.2.1.41), encoded by VAPA_RS02515. MetaNetX MNXR2454.
- N(2)-acetyl-L-ornithine + L-glutamate <=> N-acetyl-L-glutamate(2-) + Ornithine in the cytosol. ornithine transacetylase (EC 2.3.1.35), encoded by VAPA_RS21690. MetaNetX MNXR32051.
- N-acetyl-L-glutamate(2-) + ATP => N-acetyl-L-gamma-glutamyl phosphate(3-) + ADP in the cytosol. acetylglutamate kinase (EC 2.7.2.8), encoded by VAPA_RS04125. MetaNetX MNXR382.
- Ornithine => Ammonium + L-proline in the cytosol. ornithine cyclodeaminase (EC 4.3.1.12), encoded by VAPA_RS30980 or VAPA_RS23785 or VAPA_RS22675 or VAPA_RS00940. MetaNetX MNXR83536.
- NADP+ + L-proline <=> 1-Pyrroline-5-carboxylate + 2 H+ + NADPH in the cytosol. L-ProlineNADP+ 5-oxidoreductase (EC 1.5.1.2), encoded by VAPA_RS25815. MetaNetX MNXR7299.
- 2-Oxoglutarate + O2 + L-proline => trans-4-hydroxy-L-proline + CO2 + Succinate in the cytosol. L-Proline,2-oxoglutarate:oxygen oxidoreductase (4-hydroxylating) (EC 1.14.11.2), encoded by VAPA_RS06790 or VAPA_RS18265. MetaNetX MNXR84019.
- trans-4-hydroxy-L-proline <=> cis-4-Hydroxy-D-proline in the cytosol. trans-4-Hydroxy-L-proline 2-epimerase (EC 5.1.1.8), encoded by VAPA_RS26660. MetaNetX MNXR85052.
- cis-4-Hydroxy-D-proline + O2 => 1-Pyrroline-4-hydroxy-2-carboxylate + Hydrogen peroxide + H+ in the cytosol. cis-4-Hydroxy-D-proline:oxygen oxidoreductase (deaminating) (EC 1.4.3.3), encoded by VAPA_RS26655. MetaNetX MNXR5468.
- 1-Pyrroline-4-hydroxy-2-carboxylate + H2O + H+ <=> 2,5-Dioxopentanoate + Ammonium in the cytosol. 1-Pyrroline-4-hydroxy-2-carboxylate aminohydrolase (decyclizing) (EC 3.5.4.22), encoded by VAPA_RS26670 or VAPA_RS20240. MetaNetX MNXR93752.
- trans-4-hydroxy-L-proline + FAD <=> L-1-Pyrroline-3-hydroxy-5-carboxylate + FADH2 + H+ in the cytosol. Proline dehydrogenase (trans-4-Hydroxy-L-proline) (EC 1.5.99.8), encoded by VAPA_RS24430. MetaNetX MNXR85051.
- NAD+ + L-proline => 1-Pyrroline-5-carboxylate + 2 H+ + NADH in the cytosol. L-ProlineNAD+ 5-Oxidoreductase (EC 1.5.1.2, 1.5.99.8), encoded by VAPA_RS25815. Rhea 14108; KEGG R01248; MetaNetX MNXR102303.
- FAD + L-proline => 1-Pyrroline-5-carboxylate + FADH2 + H+ in the cytosol. Proline Dehydrogenase (EC 1.5.-.-, 1.5.99.8), encoded by VAPA_RS24430. KEGG R10507; MetaNetX MNXR103187.
- S-Adenosyl-L-methionine + H+ => S-Adenosylmethioninamine + CO2 in the cytosol. Adenosylmethionine Decarboxylase (EC 4.1.1.50), encoded by VAPA_RS26865. Rhea 15984; KEGG R00178; MetaNetX MNXR95455.
- Allophanate + H2O + 3 H+ => 2 CO2 + 2 Ammonium in the cytosol. allophanate hydrolase (EC 3.5.1.54), encoded by VAPA_RS01610 or ((VAPA_RS30665 or VAPA_RS22390) and (VAPA_RS30660 or VAPA_RS22385)). MetaNetX MNXR81667.
- 4-Guanidinobutanamide + H2O => 4-Guanidinobutanoate + Ammonium in the cytosol. amidase (EC 3.5.1.4), encoded by VAPA_RS00740. MetaNetX MNXR81677.
- H2O + 2-Phenylacetamide => Ammonium + phenylacetate in the cytosol. amidase (EC 3.5.1.4), encoded by VAPA_RS00740. MetaNetX MNXR81678.
- Acetamide + H2O => Acetate + Ammonium in the cytosol. amidase (EC 3.5.1.4), encoded by VAPA_RS00740. MetaNetX MNXR81680.
- Acrylamide + H2O => acrylate + Ammonium in the cytosol. amidase (EC 3.5.1.4), encoded by VAPA_RS00740. MetaNetX MNXR81681.
- L-arginine + H+ => agmatinium(2+) + CO2 in the cytosol. arginine decarboxylase (EC 4.1.1.19), encoded by VAPA_RS13880. MetaNetX MNXR778.
- 2-Oxoglutarate + erythro-4-hydroxy-L-glutamate(1-) => 4-hydroxy-2-oxoglutarate(2-) + L-glutamate in the cytosol. L-Erythro-4-Hydroxyglutamate:2-Oxoglutarate Aminotransferase (EC 2.6.1.1), encoded by VAPA_RS00355 or VAPA_RS13950 or VAPA_RS23525 or VAPA_RS18340 or VAPA_RS19635 or VAPA_RS32770 or VAPA_RS28290 or VAPA_RS05125 or VAPA_RS01875 or VAPA_RS03180 or VAPA_RS04000 or VAPA_RS09450 or VAPA_RS17880 or VAPA_RS07005 or VAPA_RS26605 or VAPA_RS19550 or VAPA_RS30685 or VAPA_RS15680 or VAPA_RS11950. MetaNetX MNXR33771.
- 4-hydroxy-2-oxoglutarate(2-) <=> glyoxylate + Pyruvate in the cytosol. 2-dehydro-3-deoxy-phosphogluconate aldolase (EC 4.1.2.14), encoded by VAPA_RS18915 and VAPA_RS18915. MetaNetX MNXR1487.
- 5-Methylthioadenosine + H2O => 5-Methylthio-D-ribose + Adenine in the cytosol. methylthioadenosine nucleosidase (EC 3.2.2.16), encoded by (VAPA_RS02380 or VAPA_RS14205) and (VAPA_RS14205 or VAPA_RS02380). MetaNetX MNXR3638.
- H2O + N2-Succinyl-L-glutamate => L-glutamate + Succinate in the cytosol. Succinylglutamate desuccinylase (EC 3.5.1.96), encoded by VAPA_RS02875. MetaNetX MNXR32394.
- H2O + 2 H+ + Urea => CO2 + 2 Ammonium in the cytosol. urease (EC 3.5.1.5), encoded by (VAPA_RS21750 and VAPA_RS21740 and VAPA_RS21755) or (VAPA_RS21770 and VAPA_RS21780 and VAPA_RS20345 and VAPA_RS21775). MetaNetX MNXR84402.

Genes: VAPA_RS26670, VAPA_RS20240, VAPA_RS26660, VAPA_RS26655, VAPA_RS04125, VAPA_RS07540, VAPA_RS07635, VAPA_RS26865, VAPA_RS01610, VAPA_RS30665, VAPA_RS22390, VAPA_RS30660, VAPA_RS22385, VAPA_RS00740, VAPA_RS13880, VAPA_RS18915, VAPA_RS00355, VAPA_RS13950, VAPA_RS23525, VAPA_RS18340, VAPA_RS19635, VAPA_RS32770, VAPA_RS28290, VAPA_RS05125, VAPA_RS01875, VAPA_RS03180, VAPA_RS04000, VAPA_RS09450, VAPA_RS17880, VAPA_RS07005, VAPA_RS26605, VAPA_RS19550, VAPA_RS30685, VAPA_RS15680, VAPA_RS11950, VAPA_RS02515, VAPA_RS21605, VAPA_RS02380, VAPA_RS14205, VAPA_RS30980, VAPA_RS23785, VAPA_RS22675, VAPA_RS00940, VAPA_RS21690, VAPA_RS25815, VAPA_RS06790, VAPA_RS18265, VAPA_RS24430, VAPA_RS02875, VAPA_RS21750, VAPA_RS21740, VAPA_RS21755, VAPA_RS21770, VAPA_RS21780, VAPA_RS20345, VAPA_RS21775

Subsystem: Arginine and proline metabolism